One subsystem of Model Exported from COBRA Toolbox (emilpaulitz/PCM), a genome-scale metabolic model of Arabidopsis thaliana: 20 reactions and 19 genes.

reaction | equation | compartment | EC | gene rule | PMID
(S)-Malate:NADP+ oxidoreductase(oxaloacetate-decarboxylating) | NADP+ + Malate → NADPH + CO2, carbon dioxide + Pyruvate | chloroplast | 1.1.1.40 | lcl_NC_044370.1_prot_XP_030505838.1_3208 | -
pyruvate:pyruvate acetaldehydetransferase (decarboxylating); | 2 Pyruvate + H+, proton → CO2, carbon dioxide + 2-Acetolactate | chloroplast | 2.2.1.6 | LOC115708664 or lcl_NC_044372.1_prot_XP_030492509.1_819 | -
ATP:pyruvate,phosphate phosphotransferase | Adenosine 5-triphosphate + Orthophosphate + Pyruvate → Diphosphate, Pyrophosphate + Adenosine 5-monophosphate + Phosphoenolpyruvate + H+, proton | chloroplast | 2.7.9.1 | lcl_NC_044376.1_prot_XP_030507307.1_938 or lcl_NC_044376.1_prot_XP_030507308.1_939 | -
acetyl adenylate:CoA acetyltransferase | CoA + Acetyl adenylate ⇌ Adenosine 5-monophosphate + [FA0705] CoA 2:0 [Acetyl coenzyme A] + 2 H+, proton | chloroplast | 6.2.1.1 | LOC115702591 or lcl_NC_044379.1_prot_XP_030481791.1_2501 or lcl_NC_044379.1_prot_XP_030481793.1_2502 | -
acetyl-CoA:3-methyl-2-oxobutanoate C-acetyltransferase (thioester-hydrolysing, carboxymethyl-forming); | H2O, water + [FA0705] CoA 2:0 [Acetyl coenzyme A] + 3-Methyl-2-oxobutanoate → CoA + H+, proton + alpha-Isopropylmalate | chloroplast | 2.3.3.13 | LOC115722271 or lcl_NC_044376.1_prot_XP_030507294.1_1416 | -
oxaloacetate carboxy-lyase (pyruvate-forming) | Oxaloacetate + H+, proton → CO2, carbon dioxide + Pyruvate | chloroplast | 1.1.1.38, 1.1.1.40, 4.1.1.112 | lcl_NC_044370.1_prot_XP_030505838.1_3208 | -
ATP:pyruvate,water phosphotransferase | H2O, water + Adenosine 5-triphosphate + Pyruvate → Orthophosphate + Adenosine 5-monophosphate + Phosphoenolpyruvate + 2 H+, proton | chloroplast | 2.7.9.2 | GRMZM2G412611_T01.CDS | -
ATP:acetate adenylyltransferase | Adenosine 5-triphosphate + Acetate + 2 H+, proton ⇌ Diphosphate, Pyrophosphate + Acetyl adenylate | chloroplast | 6.2.1.1 | LOC115702591 or lcl_NC_044379.1_prot_XP_030481791.1_2501 or lcl_NC_044379.1_prot_XP_030481793.1_2502 | -
(S)-malate:NADP+ oxidoreductase | NADP+ + Malate ⇌ NADPH + Oxaloacetate + H+, proton | chloroplast | 1.1.1.82 | LOC115706014 | -
phosphate:oxaloacetate carboxy-lyase (adding phosphate;phosphoenolpyruvate-forming) | Orthophosphate + Oxaloacetate + H+, proton → H2O, water + CO2, carbon dioxide + Phosphoenolpyruvate | chloroplast | 4.1.1.31 | - | -
acetaldehyde:NAD+ oxidoreductase | H2O, water + NAD+ + Acetaldehyde → NADH + Acetate + 2 H+, proton | chloroplast | 1.2.1.3, 1.2.1.5 | ALDH3I1 | -
(R)-S-Lactoylglutathione methylglyoxal-lyase (isomerizing) | (R)-S-Lactoylglutathione ⇌ Glutathione + H+, proton + Methylglyoxal | chloroplast | 4.4.1.5 | AT1G67280 | -
acetaldehyde:NAD+ oxidoreductase (CoA-acetylating) | NAD+ + CoA + Acetaldehyde ⇌ NADH + [FA0705] CoA 2:0 [Acetyl coenzyme A] + H+, proton | chloroplast | 1.2.1.10 | - | -
pyruvaldehyde:NAD+ oxidoreductase; | H2O, water + NAD+ + Methylglyoxal → NADH + Pyruvate + 2 H+, proton | chloroplast | 1.2.1.22, 1.2.1.23 | GRMZM2G060800_T02.CDS or GRMZM2G060800_T01.CDS | -
pyruvate:carbon-dioxide ligase (ADP-forming) | Adenosine 5-triphosphate + Pyruvate + Bicarbonate → Adenosine 5-diphosphate + Orthophosphate + Oxaloacetate + H+, proton | chloroplast | 6.4.1.1 | Potri.010G183200 or Potri.008G074100 | -
2-oxopropanal:NADP+ oxidoreductase | H2O, water + NADP+ + Methylglyoxal → NADPH + Pyruvate + 2 H+, proton | chloroplast | 1.2.1.49 | GRMZM2G060800_T02.CDS or GRMZM2G060800_T01.CDS | -
acetaldehyde:NADP+ oxidoreductase | H2O, water + NADP+ + Acetaldehyde → NADPH + Acetate + 2 H+, proton | chloroplast | 1.2.1.4, 1.2.1.5 | - | -
(S)-malate hydro-lyase (fumarate-forming) | Malate ⇌ H2O, water + Fumarate | chloroplast | 4.2.1.2 | A0A178U603 | -
succinate:quinone oxidoreductase | Quinone + Succinate → 2 H+, proton + Fumarate + Hydroquinone | chloroplast | 1.3.5.1 | - | -
(S)-malate:NAD+ oxidoreductase (decarboxylating) | NAD+ + Malate → NADH + CO2, carbon dioxide + Pyruvate | chloroplast | 1.1.1.38, 1.1.1.39 | - | -

Genes: LOC115708664, lcl_NC_044372.1_prot_XP_030492509.1_819, lcl_NC_044376.1_prot_XP_030507307.1_938, lcl_NC_044376.1_prot_XP_030507308.1_939, lcl_NC_044370.1_prot_XP_030505838.1_3208, LOC115702591, lcl_NC_044379.1_prot_XP_030481791.1_2501, lcl_NC_044379.1_prot_XP_030481793.1_2502, LOC115706014, LOC115722271, lcl_NC_044376.1_prot_XP_030507294.1_1416, ALDH3I1, AT1G67280, A0A178U603, GRMZM2G060800_T02.CDS, GRMZM2G060800_T01.CDS, GRMZM2G412611_T01.CDS, Potri.010G183200, Potri.008G074100

Subsystem: Pyruvate metabolism